Thiamine metabolism in Staphylococcus aureus subsp aureus CIG1214
Subsystem of AGORA2 Staphylococcus aureus subsp aureus CIG1214, a genome-scale metabolic model of Staphylococcus aureus subsp aureus CIG1214, version 2.01. It holds 12 reactions and 9 genes.

1. 4-amino-5-hydroxymethyl-2-methylpyrimidine synthetase
   5-amino-1-(5-phospho-D-ribosyl)imidazole + Water → 4-Amino-5-hydroxymethyl-2-methylpyrimidine + glycolaldehyde + 0.5 O2 + hydrogenphosphate  (cytosol)

2. hydroxymethylpyrimidine kinase (ATP), EC 2.7.1.49
   4-Amino-5-hydroxymethyl-2-methylpyrimidine + ATP → 4-Amino-2-methyl-5-phosphomethylpyrimidine + ADP + proton  (cytosol)
   Genes: DH44_RS17840

3. phosphomethylpyrimidine kinase, EC 2.7.4.7
   4-Amino-2-methyl-5-phosphomethylpyrimidine + ATP → 2-Methyl-4-amino-5-hydroxymethylpyrimidine diphosphate + ADP  (cytosol)
   Genes: 931435.3.2699_18.peg

4. thiamine-phosphate diphosphorylase, EC 2.5.1.3
   2-Methyl-4-amino-5-hydroxymethylpyrimidine diphosphate + 4-Methyl-5-(2-phosphoethyl)-thiazole + proton → Diphosphate + Thiamin monophosphate  (cytosol)
   Genes: DH44_RS17830

5. Thiamin Phosphatase, EC 3.1.3.1, 3.1.3.100, 3.1.3.2
   Water + Thiamin monophosphate → hydrogenphosphate + Thiamin  (cytosol)

6. Thiamin Pyrophosphokinase (Ec 2.7.6.2)
   ATP + Thiamin → AMP + proton + Thiamine diphosphate  (cytosol)
   Genes: DH44_RS13280

7. thiaminase, EC 3.5.99.2
   Water + Thiamin → 4-Amino-5-hydroxymethyl-2-methylpyrimidine + 4-Methyl-5-(2-hydroxyethyl)-thiazole + proton  (cytosol)
   Genes: DH44_RS17845

8. hydroxyethylthiazole kinase, EC 2.7.1.50
   4-Methyl-5-(2-hydroxyethyl)-thiazole + ATP → 4-Methyl-5-(2-phosphoethyl)-thiazole + ADP + proton  (cytosol)
   Genes: DH44_RS17835

9. Thiamine-phosphate diphosphorylase
   2-Methyl-4-amino-5-hydroxymethylpyrimidine diphosphate + 4-Methyl-5-[2-(phosphonooxy)ethyl]-1,3-thiazole-2-carboxylate + 2 proton ⇌ Carbon dioxide + Diphosphate + Thiamin monophosphate  (cytosol)
   Genes: 931435.3.2697_5.peg

10. 4-amino-2-methyl-5-phosphomethylpyrimidine synthetase
   5-amino-1-(5-phospho-D-ribosyl)imidazole + Water + Nicotinamide adenine dinucleotide → 4-Amino-2-methyl-5-phosphomethylpyrimidine + 2 Formate + 3 proton + Nicotinamide adenine dinucleotide - reduced  (cytosol)

11. tRNA uracil 4-sulfurtransferase
   Adenylyl-[ThiS protein] + S-sulfanylcysteine-[IscS protein] + Nicotinamide adenine dinucleotide phosphate - reduced ⇌ AMP + HS-[IscS protein] + Nicotinamide adenine dinucleotide phosphate + Thiocarboxy-[ThiS protein]  (cytosol)
   Genes: 931435.3.2450_15.peg

12. thiazole phosphate synthesis
   ATP + L-cysteine + 1-deoxy-D-xylulose 5-phosphate + L-tyrosine → 4-Hydroxy-benzyl alcohol + 4-Methyl-5-(2-phosphoethyl)-thiazole + L-alanine + AMP + Carbon dioxide + Water + proton + Diphosphate  (cytosol)
   Genes: unknown genes and DH44_RS15845 and unknown genes

Genes: DH44_RS17835, DH44_RS17840, 931435.3.2699_18.peg, 931435.3.2450_15.peg, DH44_RS15845, DH44_RS13280, DH44_RS17845, DH44_RS17830, 931435.3.2697_5.peg